One subsystem of AGORA 1.03 Enterococcus sp. 7L76, a genome-scale metabolic model of Enterococcus sp. 7L76: 3 reactions and 4 genes.

- N(2)-acetyl-L-ornithine + H2O <-> acetate + Ornithine in the cytosol. Acetylornithine deacetylase, reversible, encoded by 657310.3.peg.2164 or 657310.3.peg.870.
- Carbamoyl phosphate + Ornithine <-> L-citrulline + H+ + phosphate in the cytosol. ornithine carbamoyltransferase (EC 2.1.3.3), encoded by 657310.3.peg.13 or 657310.3.peg.869.
- L-Glutamate 5-semialdehyde -> 1-Pyrroline-5-carboxylate + H2O + H+ in the cytosol. L-Glutamate 5-Semialdehyde Dehydratase (Spontaneous), no gene assigned.

Genes: 657310.3.peg.2164, 657310.3.peg.870, 657310.3.peg.13, 657310.3.peg.869

Subsystem: Urea cycle